Pathway: Sulfur cycle - Brevibacillus aydinogluensis
KEGG pathway bayd01320
Organism: Brevibacillus aydinogluensis (Prokaryotes > Bacteria > Bacilli > Brevibacillus)
The steps and any description are KEGG's general ones. This genome's genes are matched to them by orthology.
Only part of this genome's gene assignments is listed here.
Class: Pathway map

Sulfur is one of the six most common chemical elements CHNOPS that constitute living organisms. This map shows a biogeochemical cycle of sulfur compounds and how different microorganisms are responsible for chemical transformations under different environments including atmospheric, hydrospheric and lithospheric environments. Details of chemical reactions and responsible enzymes are shown in map00920 for Sulfur metabolism. Here chemical transformations are represented by KEGG modules, including sulfur reduction from elemental sulfur to hydrogen sulfide by sulfur-reducing bacteria and archaea, sulfide oxidation from hydrogen sulfide to elemental sulfur by sulfur-oxidizing phototrophs, sulfur oxidataion from thiosulfate to sulfate by sulfur-oxidizing chemotrophs, dissimilatory sulfate reduction by sulfate-reducing bacteria and archaea, and assimilatory sulfate reduction by both prokaryotes and eukaryotes excluding animals.

Assimilatory sulfate reduction, sulfate => H2S (module M00176, partly present):
(1) Sulfate => Adenylyl sulfate. ATP + Sulfate <=> Diphosphate + Adenylyl sulfate (R00529, EC 2.7.7.4). Catalysed by sulfate adenylyltransferase: BSPP4475_04935, BSPP4475_14820.
(2) Adenylyl sulfate => 3'-Phosphoadenylyl sulfate. ATP + Adenylyl sulfate <=> ADP + 3'-Phosphoadenylyl sulfate (R00509, EC 2.7.1.25). Catalysed by adenylylsulfate kinase: BSPP4475_04940.
(3) 3'-Phosphoadenylyl sulfate => Sulfite. Thioredoxin + 3'-Phosphoadenylyl sulfate <=> Thioredoxin disulfide + Sulfite + Adenosine 3',5'-bisphosphate (R02021, EC 1.8.4.8). Catalysed by phosphoadenosine phosphosulfate reductase: BSPP4475_04930, BSPP4475_14825.
(4) Sulfite => Hydrogen sulfide. Reaction R00858 or R00859.

Further reactions:
Hydrogen sulfide => L-Cysteine. O-Acetyl-L-serine + Hydrogen sulfide <=> L-Cysteine + Acetate (R00897, EC 2.5.1.47). Catalysed by cysteine synthase: cysK (BSPP4475_14435), cysK (BSPP4475_19910).

Modules complete in this genome:
Cysteine biosynthesis, serine => cysteine (M00021)
